Cardiolipin Biosynthesis CL(18:2(9Z,12Z)/18:0/20:5(5Z,8Z,11Z,14Z,17Z)/18:0) (SMP0217333)

Organism: Homo sapiens
Category: Metabolite Pathway / Metabolic

Description
Cardiolipin (CL) is an important component of the inner mitochondrial membrane where it constitutes about 20% of the total lipid composition. It is essential for the optimal function of numerous enzymes that are involved in mitochondrial energy metabolism (Wikipedia). Cardiolipin biosynthesis occurs mainly in the mitochondria, but there also exists an alternative synthesis route for CDP-diacylglycerol that takes place in the endoplasmic reticulum. This second route may supplement this pathway. All membrane-localized enzymes are coloured dark green in the image. First, dihydroxyacetone phosphate (or glycerone phosphate) from glycolysis is used by the cytosolic enzyme glycerol-3-phosphate dehydrogenase [NAD(+)] to synthesize sn-glycerol 3-phosphate. Second, the mitochondrial outer membrane enzyme glycerol-3-phosphate acyltransferase esterifies an acyl-group to the sn-1 position of sn-glycerol 3-phosphate to form 1-acyl-sn-glycerol 3-phosphate (lysophosphatidic acid or LPA). Third, the enzyme 1-acyl-sn-glycerol-3-phosphate acyltransferase converts LPA into phosphatidic acid (PA or 1,2-diacyl-sn-glycerol 3-phosphate) by esterifying an acyl-group to the sn-2 position of the glycerol backbone. PA is then transferred to the inner mitochondrial membrane to continue cardiolipin synthesis. Fourth, magnesium-dependent phosphatidate cytidylyltransferase catalyzes the conversion of PA into CDP-diacylglycerol. Fifth, CDP-diacylglycerol--glycerol-3-phosphate 3-phosphatidyltransferase synthesizes phosphatidylglycerophosphate (PGP). Sixth, phosphatidylglycerophosphatase and protein-tyrosine phosphatase dephosphorylates PGP to form phosphatidylglycerol (PG). Last, cardiolipin synthase catalyzes the synthesis of cardiolipin by transferring a phosphatidyl group from a second CDP-diacylglycerol to PG. It requires a divalent metal cation cofactor.

References
PMID 16678169, PMID 21173190, PMID 22409430, PMID 18238778, PMID 16460752, PMID 24549054, PMID 7772607, PMID 14702039, PMID 17974005